One subsystem of Model Exported from COBRA Toolbox (emilpaulitz/PCM), a genome-scale metabolic model of an organism or community that the file does not name: 4 reactions and 2 genes.

1. chorismate hydroxymutase, EC 5.4.4.2
   2 H+, proton + Chorismate + 2.85024 prot_Q9M9V6 → Isochorismate  (chloroplast)
   Genes: At1g18870

2. chorismate hydroxymutase (reversible), EC 5.4.4.2
   Isochorismate + 9.62747 prot_Q9M9V6 → 2 H+, proton + Chorismate  (chloroplast)
   Genes: At1g18870

3. chorismate hydroxymutase, EC 5.4.4.2
   2 H+, proton + Chorismate + 2.85887 prot_Q9S7H8 → Isochorismate  (chloroplast)
   Genes: At1g74710

4. chorismate hydroxymutase (reversible), EC 5.4.4.2
   Isochorismate + 9.65664 prot_Q9S7H8 → 2 H+, proton + Chorismate  (chloroplast)
   Genes: At1g74710

Subsystem: MetaCyc:salicylate biosynthesis II